One subsystem of Path2Models BMID000000141699, a genome-scale metabolic model of Nocardia farcinica (strain IFM 10152): 47 reactions and 17 genes.
The model assigns no subsystems; reactions are grouped by the KEGG pathway of their KEGG reaction, so a group may be only a fragment of its pathway. Arrows are two-way because the pipeline did not curate directions.

reaction | equation | compartment | EC | gene rule | PMID
Acyl-[acyl-carrier-protein],hydrogen-donor:oxygen oxidoreductase | Oleoyl-[acyl-carrier protein] + 2 H2O + an oxidized electron acceptor <-> Octadecanoyl-[acyl-carrier protein] + AH2 + dioxygen | intracellular | 1.14.19.2 | NFA_RS03080 | -
R07765 | H(+) + NADH(2-) + (2E)-Octadecenoyl-[acp] <-> Octadecanoyl-[acyl-carrier protein] + NAD(+) | intracellular | 1.3.1.93 | NFA_RS06365 | -
R08163 | stearate + holo-[acyl-carrier protein] <-> Octadecanoyl-[acyl-carrier protein] + H2O | intracellular | 3.1.2.14 | NFA_RS06365 | -
Butyryl-[acyl-carrier protein]:malonyl-CoA C-acyltransferase(decarboxylating, oxoacyl- and enoyl-reducing) | H(+) + NADH(2-) + But-2-enoyl-[acyl-carrier protein] <-> Butyryl-[acp] + NAD(+) | intracellular | 1.3.1.9, 2.3.1.86 | NFA_RS06365 | -
butyryl-[acyl-carrier protein]:malonyl-[acyl-carrier-protein] C-acyltransferase (decarboxylating) | CO(2) + 3-Oxohexanoyl-[acp] + holo-[acyl-carrier protein] <-> carboxyacetyl-[acyl-carrier protein] + Butyryl-[acp] | intracellular | 2.3.1.179, 2.3.1.180, 2.3.1.41, 2.3.1.85, 2.3.1.86 | NFA_RS06365 | -
Butyryl-[acyl-carrier protein]:malonyl-CoA C-acyltransferase(decarboxylating, oxoacyl- and enoyl-reducing and thioester-hydrolysing) | H(+) + But-2-enoyl-[acyl-carrier protein] + NADPH <-> Butyryl-[acp] + NADP(+) | intracellular | 1.3.1.10 | NFA_RS06365 | -
R07763 | H(+) + 3-Oxostearoyl-[acp] + NADPH <-> 3-Hydroxyoctadecanoyl-[acp] + NADP(+) | intracellular | 1.1.1.100 | fabG or NFA_RS16940 or fabG or NFA_RS17020 or NFA_RS17420 or NFA_RS02450 or NFA_RS02715 or NFA_RS27120 or NFA_RS06365 | -
R07764 | H2O + (2E)-Octadecenoyl-[acp] <-> 3-Hydroxyoctadecanoyl-[acp] | intracellular | 4.2.1.134 | NFA_RS06365 | -
(3R)-3-Hydroxypalmitoyl-[acyl-carrier-protein]:NADP+ oxidoreductase | H(+) + 3-oxopalmitoyl-[acyl-carrier protein] + NADPH <-> (3R)-3-Hydroxypalmitoyl-[acyl-carrier protein] + NADP(+) | intracellular | 1.1.1.100, 2.3.1.85, 2.3.1.86 | fabG or NFA_RS16940 or fabG or NFA_RS17020 or NFA_RS17420 or NFA_RS02450 or NFA_RS02715 or NFA_RS27120 or NFA_RS06365 | -
(3R)-3-Hydroxypalmitoyl-[acyl-carrier-protein] hydro-lyase | H2O + trans-Hexadec-2-enoyl-[acp] <-> (3R)-3-Hydroxypalmitoyl-[acyl-carrier protein] | intracellular | 2.3.1.85, 2.3.1.86, 4.2.1.59, 4.2.1.61 | NFA_RS06365 | -
(3R)-3-Hydroxytetradecanoyl-[acyl-carrier-protein]:NADP+ oxidoreductase | H(+) + 3-Oxotetradecanoyl-[acp] + NADPH <-> (3R)-3-Hydroxytetradecanoyl-[acyl-carrier protein] + NADP(+) | intracellular | 1.1.1.100, 2.3.1.85, 2.3.1.86 | fabG or NFA_RS16940 or fabG or NFA_RS17020 or NFA_RS17420 or NFA_RS02450 or NFA_RS02715 or NFA_RS27120 or NFA_RS06365 | -
(3R)-3-Hydroxypalmitoyl-[acyl-carrier-protein] hydro-lyase | H2O + trans-Tetradec-2-enoyl-[acp] <-> (3R)-3-Hydroxytetradecanoyl-[acyl-carrier protein] | intracellular | 2.3.1.85, 2.3.1.86, 4.2.1.59, 4.2.1.61 | NFA_RS06365 | -
(3R)-3-Hydroxydodecanoyl-[acyl-carrier-protein]:NADP+ oxidoreductase | H(+) + 3-Oxododecanoyl-[acp] + NADPH <-> (R)-3-Hydroxydodecanoyl-[acp] + NADP(+) | intracellular | 1.1.1.100, 2.3.1.85, 2.3.1.86 | fabG or NFA_RS16940 or fabG or NFA_RS17020 or NFA_RS17420 or NFA_RS02450 or NFA_RS02715 or NFA_RS27120 or NFA_RS06365 | -
(3R)-3-Hydroxybutanoyl-[acyl-carrier-protein] hydro-lyase | H2O + trans-Dodec-2-enoyl-[acp] <-> (R)-3-Hydroxydodecanoyl-[acp] | intracellular | 2.3.1.85, 2.3.1.86, 4.2.1.58, 4.2.1.59, 4.2.1.60, 4.2.1.61 | NFA_RS06365 | -
(3R)-3-Hydroxydecanoyl-[acyl-carrier-protein]:NADP+ oxidoreductase | H(+) + 3-Oxodecanoyl-[acp] + NADPH <-> (3R)-3-Hydroxydecanoyl-[acyl-carrier protein] + NADP(+) | intracellular | 1.1.1.100, 2.3.1.85, 2.3.1.86 | fabG or NFA_RS16940 or fabG or NFA_RS17020 or NFA_RS17420 or NFA_RS02450 or NFA_RS02715 or NFA_RS27120 or NFA_RS06365 | -
(3R)-3-Hydroxybutanoyl-[acyl-carrier-protein] hydro-lyase | H2O + trans-Dec-2-enoyl-[acp] <-> (3R)-3-Hydroxydecanoyl-[acyl-carrier protein] | intracellular | 2.3.1.85, 2.3.1.86, 4.2.1.58, 4.2.1.59, 4.2.1.60, 4.2.1.61 | NFA_RS06365 | -
(3R)-3-Hydroxyoctanoyl-[acyl-carrier-protein]:NADP+ oxidoreductase | H(+) + 3-Oxooctanoyl-[acp] + NADPH <-> (3R)-3-Hydroxyoctanoyl-[acyl-carrier protein] + NADP(+) | intracellular | 1.1.1.100, 2.3.1.85, 2.3.1.86 | fabG or NFA_RS16940 or fabG or NFA_RS17020 or NFA_RS17420 or NFA_RS02450 or NFA_RS02715 or NFA_RS27120 or NFA_RS06365 | -
(3R)-3-Hydroxybutanoyl-[acyl-carrier-protein] hydro-lyase | H2O + trans-Oct-2-enoyl-[acp] <-> (3R)-3-Hydroxyoctanoyl-[acyl-carrier protein] | intracellular | 2.3.1.85, 2.3.1.86, 4.2.1.58, 4.2.1.59, 4.2.1.61 | NFA_RS06365 | -
(3R)-3-Hydroxyhexanoyl-[acyl-carrier-protein]:NADP+ oxidoreductase | H(+) + 3-Oxohexanoyl-[acp] + NADPH <-> (R)-3-Hydroxyhexanoyl-[acp] + NADP(+) | intracellular | 1.1.1.100, 2.3.1.85, 2.3.1.86 | fabG or NFA_RS16940 or fabG or NFA_RS17020 or NFA_RS17420 or NFA_RS02450 or NFA_RS02715 or NFA_RS27120 or NFA_RS06365 | -
(3R)-3-Hydroxybutanoyl-[acyl-carrier-protein] hydro-lyase | H2O + trans-Hex-2-enoyl-[acp] <-> (R)-3-Hydroxyhexanoyl-[acp] | intracellular | 2.3.1.85, 2.3.1.86, 4.2.1.58, 4.2.1.59 | NFA_RS06365 | -
(3R)-3-Hydroxybutanoyl-[acyl-carrier protein]:NADP+ oxidoreductase | H(+) + acetoacetyl-[acyl-carrier protein] + NADPH <-> NADP(+) + (3R)-3-Hydroxybutanoyl-[acyl-carrier protein] | intracellular | 1.1.1.100, 2.3.1.85, 2.3.1.86 | fabG or NFA_RS16940 or fabG or NFA_RS17020 or NFA_RS17420 or NFA_RS02450 or NFA_RS02715 or NFA_RS27120 or NFA_RS06365 | -
(3R)-3-Hydroxybutanoyl-[acyl-carrier-protein] hydro-lyase | H2O + But-2-enoyl-[acyl-carrier protein] <-> (3R)-3-Hydroxybutanoyl-[acyl-carrier protein] | intracellular | 4.2.1.58, 4.2.1.59 | NFA_RS06365 | -
Hexadecanoyl-[acyl-carrier protein:malonyl-CoA C-acyltransferase(decarboxylating, oxoacyl- and enoyl-reducing and thioester-hydrolysing) | H(+) + trans-Hexadec-2-enoyl-[acp] + NADPH <-> NADP(+) + palmitoyl-[acyl-carrier protein] | intracellular | 1.3.1.10, 2.3.1.85 | NFA_RS06365 | -
R08161 | 2 H2O + an oxidized electron acceptor + Hexadecenoyl-[acyl-carrier protein] <-> AH2 + dioxygen + palmitoyl-[acyl-carrier protein] | intracellular | 1.14.19.2 | NFA_RS03080 | -
Hexadecanoyl-[acyl-carrier protein]:malonyl-CoA C-acyltransferase(decarboxylating, oxoacyl- and enoyl-reducing) | H(+) + NADH(2-) + trans-Hexadec-2-enoyl-[acp] <-> NAD(+) + palmitoyl-[acyl-carrier protein] | intracellular | 1.3.1.9, 2.3.1.86 | NFA_RS06365 | -
R07762 | CO(2) + 3-Oxostearoyl-[acp] + holo-[acyl-carrier protein] <-> carboxyacetyl-[acyl-carrier protein] + palmitoyl-[acyl-carrier protein] | intracellular | 2.3.1.179, 2.3.1.199, 2.3.1.41 | NFA_RS06365 | -
Oleoyl-[acyl-carrier protein] hydrolase | H2O + palmitoyl-[acyl-carrier protein] <-> H(+) + palmitate + holo-[acyl-carrier protein] | intracellular | 2.3.1.85, 3.1.2.14 | NFA_RS06365 | -
acetyl-CoA:[acyl-carrier-protein] S-acetyltransferase | CoA + acetyl-[acyl-carrier protein] <-> acetyl-CoA(4-) + holo-[acyl-carrier protein] | intracellular | 2.3.1.179, 2.3.1.180, 2.3.1.38, 2.3.1.41, 2.3.1.85, 2.3.1.86 | NFA_RS24695 or NFA_RS06365 | -
Acyl-[acyl-carrier-protein]:malonyl-[acyl-carrier-protein] C-acyltransferase (decarboxylating) | acetyl-[acyl-carrier protein] + carboxyacetyl-[acyl-carrier protein] <-> acetoacetyl-[acyl-carrier protein] + CO(2) + holo-[acyl-carrier protein] | intracellular | 2.3.1.179, 2.3.1.180, 2.3.1.41, 2.3.1.85, 2.3.1.86 | NFA_RS24695 or NFA_RS06365 | -
Malonyl-CoA:[acyl-carrier-protein] S-malonyltransferase | CoA + carboxyacetyl-[acyl-carrier protein] <-> malonyl-CoA(5-) + holo-[acyl-carrier protein] | intracellular | 2.3.1.0, 2.3.1.39, 2.3.1.85, 2.3.1.86 | NFA_RS08155 | -
hexanoyl-[acyl-carrier protein]:malonyl-[acyl-carrier-protein] C-acyltransferase (decarboxylating) | CO(2) + 3-Oxooctanoyl-[acp] + holo-[acyl-carrier protein] <-> carboxyacetyl-[acyl-carrier protein] + Hexanoyl-[acp] | intracellular | 2.3.1.179, 2.3.1.180, 2.3.1.41, 2.3.1.85, 2.3.1.86 | NFA_RS06365 | -
Hexanoyl-[acyl-carrier protein]:malonyl-CoA C-acyltransferase(decarboxylating, oxoacyl- and enoyl-reducing) | H(+) + NADH(2-) + trans-Hex-2-enoyl-[acp] <-> Hexanoyl-[acp] + NAD(+) | intracellular | 1.3.1.9, 2.3.1.86 | NFA_RS06365 | -
Hexanoyl-[acyl-carrier protein]:oxoacyl- and enoyl-reducing and thioester-hydrolysing) | H(+) + trans-Hex-2-enoyl-[acp] + NADPH <-> Hexanoyl-[acp] + NADP(+) | intracellular | 1.3.1.10, 2.3.1.85 | NFA_RS06365 | -
Tetradecanoyl-[acyl-carrier protein]:malonyl-CoA C-acyltransferase(decarboxylating, oxoacyl- and enoyl-reducing and thioester-hydrolysing) | H(+) + trans-Tetradec-2-enoyl-[acp] + NADPH <-> NADP(+) + myristoyl-[acyl-carrier protein] | intracellular | 1.3.1.10, 2.3.1.85 | NFA_RS06365 | -
Tetradecanoyl-[acyl-carrier protein]:malonyl-[acyl-carrier-protein] C-acyltransferase (decarboxylating) | CO(2) + 3-oxopalmitoyl-[acyl-carrier protein] + holo-[acyl-carrier protein] <-> carboxyacetyl-[acyl-carrier protein] + myristoyl-[acyl-carrier protein] | intracellular | 2.3.1.179, 2.3.1.180, 2.3.1.41, 2.3.1.85, 2.3.1.86 | NFA_RS06365 | -
Octanoyl-[acyl-carrier protein]:malonyl-[acyl-carrier-protein] C-acyltransferase (decarboxylating) | CO(2) + 3-Oxodecanoyl-[acp] + holo-[acyl-carrier protein] <-> carboxyacetyl-[acyl-carrier protein] + octanoyl-[acyl-carrier protein] | intracellular | 2.3.1.179, 2.3.1.180, 2.3.1.41, 2.3.1.85, 2.3.1.86 | NFA_RS06365 | -
Decanoyl-[acyl-carrier protein]:malonyl-[acyl-carrier-protein] C-acyltransferase (decarboxylating) | CO(2) + 3-Oxododecanoyl-[acp] + holo-[acyl-carrier protein] <-> decanoyl-[acyl-carrier protein] + carboxyacetyl-[acyl-carrier protein] | intracellular | 2.3.1.179, 2.3.1.180, 2.3.1.41, 2.3.1.85, 2.3.1.86 | NFA_RS06365 | -
Decanoyl-[acyl-carrier protein]:malonyl-CoA C-acyltransferase(decarboxylating, oxoacyl- and enoyl-reducing) | H(+) + NADH(2-) + trans-Dec-2-enoyl-[acp] <-> decanoyl-[acyl-carrier protein] + NAD(+) | intracellular | 1.3.1.9, 2.3.1.86 | NFA_RS06365 | -
Decanoyl-[acyl-carrier protein]:malonyl-CoA C-acyltransferase(decarboxylating, oxoacyl- and enoyl-reducing and thioester-hydrolysing) | H(+) + trans-Dec-2-enoyl-[acp] + NADPH <-> decanoyl-[acyl-carrier protein] + NADP(+) | intracellular | 1.3.1.10, 2.3.1.85 | NFA_RS06365 | -
Dodecanoyl-[acyl-carrier protein]: malonyl-CoA C-acyltransferase(decarboxylating, oxoacyl- and enoyl-reducing and thioester-hydrolysing) | H(+) + trans-Dodec-2-enoyl-[acp] + NADPH <-> NADP(+) + a dodecanoyl-[acp] | intracellular | 1.3.1.10, 2.3.1.85 | NFA_RS06365 | -
dodecanoyl-[acyl-carrier-protein]:malonyl-[acyl-carrier-protein] C-acyltransferase (decarboxylating) | CO(2) + 3-Oxotetradecanoyl-[acp] + holo-[acyl-carrier protein] <-> carboxyacetyl-[acyl-carrier protein] + a dodecanoyl-[acp] | intracellular | 2.3.1.179, 2.3.1.180, 2.3.1.41, 2.3.1.85, 2.3.1.86 | NFA_RS06365 | -
Dodecanoyl-[acyl-carrier protein]:malonyl-CoA C-acyltransferase(decarboxylating, oxoacyl- and enoyl-reducing) | H(+) + NADH(2-) + trans-Dodec-2-enoyl-[acp] <-> a dodecanoyl-[acp] + NAD(+) | intracellular | 1.3.1.9, 2.3.1.86 | NFA_RS06365 | -
Octanoyl-[acyl-carrier protein]:malonyl-CoA C-acyltransferase(decarboxylating, oxoacyl- and enoyl-reducing) | H(+) + NADH(2-) + trans-Oct-2-enoyl-[acp] <-> NAD(+) + octanoyl-[acyl-carrier protein] | intracellular | 1.3.1.9, 2.3.1.86 | NFA_RS06365 | -
Tetradecanoyl-[acyl-carrier protein]:malonyl-CoA C-acyltransferase(decarboxylating, oxoacyl- and enoyl-reducing) | H(+) + NADH(2-) + trans-Tetradec-2-enoyl-[acp] <-> myristoyl-[acyl-carrier protein] + NAD(+) | intracellular | 1.3.1.9, 2.3.1.86 | NFA_RS06365 | -
Octanoyl-[acyl-carrier protein]:malonyl-CoA C-acyltransferase(decarboxylating, oxoacyl- and enoyl-reducing and thioester-hydrolysing) | H(+) + trans-Oct-2-enoyl-[acp] + NADPH <-> NADP(+) + octanoyl-[acyl-carrier protein] | intracellular | 1.3.1.10, 2.3.1.85 | NFA_RS06365 | -
Acetyl-CoA:carbon-dioxide ligase (ADP-forming) | H(+) + malonyl-CoA(5-) + ADP + phosphate <-> acetyl-CoA(4-) + ATP + bicarbonate | intracellular | 6.4.1.2 | NFA_RS03410 or NFA_RS24970 or NFA_RS05010 | -
Palmitate:CoA ligase (AMP-forming) | diphosphate(3-) + AMP + palmitoyl-CoA <-> palmitate + CoA + ATP | intracellular | 6.2.1.12, 6.2.1.3 | NFA_RS15465 or NFA_RS23325 or NFA_RS02670 | -

Genes: NFA_RS03080, fabG, NFA_RS16940, NFA_RS17020, NFA_RS17420, NFA_RS02450, NFA_RS02715, NFA_RS27120, NFA_RS06365, NFA_RS24695, NFA_RS08155, NFA_RS15465, NFA_RS23325, NFA_RS02670, NFA_RS03410, NFA_RS24970, NFA_RS05010

Subsystem: Fatty acid biosynthesis